Drug metabolism in Escherichia coli BCE002 MS12
Subsystem of AGORA2 Escherichia coli BCE002 MS12, a genome-scale metabolic model of Escherichia coli BCE002 MS12, version 2.01. It holds 185 reactions and 4 genes.

reaction | equation | compartment | EC | gene rule | PMID
1HIBUP_S_GLCAASE: 1-hydroxy S-ibuprofen beta-glucuronidase | 1-hydroxy S-ibuprofen-glucuronide + Water -> 1-hydroxy S-ibuprofen + D-glucuronate + proton | cytosol | - | 1116112.3.1872_56.peg | -
1HMDGLUC_GLCAASE: 1-OH-midazolam-glucuronide beta-glucuronidase | 1-OH-midazolam-glucuronide + Water -> 1-OH-midazolam + D-glucuronate | cytosol | - | 1116112.3.1872_56.peg | -
2HATVACIDGLUC_GLCAASE: 2-hydroxy-atorvastatin-acyl-glucuronide beta-glucuronidase | 2-hydroxy-atorvastatin-acyl-glucuronide + Water -> 2-hydroxy-atorvastatin-acid / ortho-hydroxy-atorvastatin acid + D-glucuronate + proton | cytosol | - | 1116112.3.1872_56.peg | -
2HATVLACGLUC_GLCAASE: 2-hydroxy-atorvastatin-lactone-glucuronide beta-glucuronidase | 2-hydroxy-atorvastatin-lactone-glucuronide + Water -> 2-hydroxy-atorvastatin-lactone / ortho-hydroxy-atorvastatin lactone + D-glucuronate | cytosol | - | 1116112.3.1872_56.peg | -
2HIBUP_S_GLCAASE: 2-hydroxy-S-ibuprofen beta-glucuronidase | 2-hydroxy S-ibuprofen-glucuronide + Water -> 2-hydroxy-S-ibuprofen + D-glucuronate + proton | cytosol | - | 1116112.3.1872_56.peg | -
2OH_CBZ_GLC_GLCAASE: 2-Hydroxy Carbamazepine Glucuronide beta-glucuronidase | 2-Hydroxy Carbamazepine Glucuronide + Water -> 2-Hydroxycarbamazepine + D-glucuronate | cytosol | - | 1116112.3.1872_56.peg | -
2OH_MTZ_GLC_GLCAASE: 2-Hydroxymetronidazole Glucuronide beta-glucuronidase | 2-Hydroxymetronidazole Glucuronide + Water -> 2-Hydroxymetronidazole + D-glucuronate | cytosol | - | 1116112.3.1872_56.peg | -
3HIBUP_S_GLCAASE: 3-hydroxy S-ibuprofen beta-glucuronidase | 3-hydroxy S-ibuprofen-glucuronide + Water -> 3-hydroxy S-ibuprofen + D-glucuronate + proton | cytosol | - | 1116112.3.1872_56.peg | -
3OH_CBZ_GLC_GLCAASE: 3-Hydroxy Carbamazepine Glucuronide beta-glucuronidase | 3-Hydroxy Carbamazepine Glucuronide + Water -> 3-Hydroxycarbamazepine + D-glucuronate | cytosol | - | 1116112.3.1872_56.peg | -
3OH_DLOR_GLC_GLCAASE: 3-Hydroxydesloratadine Glucuronide beta-glucuronidase | 3-Hydroxydesloratadine Glucuronide + Water -> 3-Hydroxydesloratadine + D-glucuronate | cytosol | - | 1116112.3.1872_56.peg | -
3OH_MDEA_GLC_GLCAASE: 3-Hydroxy N-Desethylamiodarone Glucuronide (3-Hydroxy_MDEA_Glc) (M15) beta-glucuronidase | 3-Hydroxy N-Desethylamiodarone Glucuronide (3-Hydroxy_MDEA_Glc) (M15) + Water -> 3-Hydroxy N-Desethylamiodarone (3-Hydroxy_MDEA) (M8) + D-glucuronate | cytosol | - | 1116112.3.1872_56.peg | -
3OH_MXN_GLC_GLCAASE: 3-Hydroxymorphinan O-Glucuronide beta-glucuronidase | 3-Hydroxymorphinan O-Glucuronide + Water -> 3-Hydroxymorphinan + D-glucuronate | cytosol | - | 1116112.3.1872_56.peg | -
4DH_TPNO_1GLC_GLCAASE: 4-Dehydroxytempol 1-O-Glucuronide beta-glucuronidase | 4-Dehydroxytempol 1-O-Glucuronide + Water -> 4-Dehydroxytempol + D-glucuronate + proton | cytosol | - | 1116112.3.1872_56.peg | -
4HMDGLUC_GLCAASE: 4-OH-midazolam-glucuronide beta-glucuronidase | 4-OH-midazolam-glucuronide + Water -> 4-OH-midazolam + D-glucuronate | cytosol | - | 1116112.3.1872_56.peg | -
4OH_DCF_GLC_GLCAASE: 4-Hydroxydiclofenac Glucuronide beta-glucuronidase | 4-Hydroxydiclofenac Glucuronide + Water -> 4-Hydroxydiclofenac + D-glucuronate + proton | cytosol | - | 1116112.3.1872_56.peg | -
4OH_KP_GLC_GLCAASE: 4-Hydroxybenzyl Ketoprofen Glucuronide beta-glucuronidase | 4-Hydroxybenzyl Ketoprofen Glucuronide + Water -> 4-Hydroxybenzyl Ketoprofen + D-glucuronate + proton | cytosol | - | 1116112.3.1872_56.peg | -
4OH_LEVOLE_GLC_GLCAASE: 4-Hydroxy Levamisole Glucuronide beta-glucuronidase | 4-Hydroxy Levamisole Glucuronide + Water -> 4-Hydroxy Levamisole (M1) + D-glucuronate | cytosol | - | 1116112.3.1872_56.peg | -
4OH_METH_GLC_GLCAASE: 4-Hydroxymethamphetamine Glucuronide beta-glucuronidase | 4-Hydroxymethamphetamine Glucuronide + Water -> 4-Hydroxymethamphetamine + D-glucuronate + proton | cytosol | - | 1116112.3.1872_56.peg | -
4OH_PROPL_GLC_GLCAASE: 4-Hydroxypropranolol Glucuronide beta-glucuronidase | 4-Hydroxypropranolol Glucuronide + Water -> 4-Hydroxypropanolol + D-glucuronate | cytosol | - | 1116112.3.1872_56.peg | -
4OH_TRZ_GLC_GLCAASE: 4-Hydroxy Triazolam Glucuronide beta-glucuronidase | 4-Hydroxy Triazolam Glucuronide + Water -> 4-Hydroxytriazolam + D-glucuronate | cytosol | - | 1116112.3.1872_56.peg | -
4OH_VCZ_GLC_GLCAASE: 4-Hydroxyvoriconazole Glucuronide beta-glucuronidase | 4-Hydroxyvoriconazole Glucuronide + Water -> 4-Hydroxyvoriconazole + D-glucuronate + proton | cytosol | - | 1116112.3.1872_56.peg | -
56DFURADH: Dihydrouracil Dehydrogenase (NADP) (5,6-dihydro-fluorouracil) | 5,6-Dihydro-5-fluorouracil + Nicotinamide adenine dinucleotide phosphate <-> 5-Fluorouracil + proton + Nicotinamide adenine dinucleotide phosphate - reduced | cytosol | - | 1116112.3.2341_36.peg | -
5OHFVSGLU_GLCAASE: 5-hydroxy-fluvastatin-glucuronide beta-glucuronidase | 5-hydroxy-fluvastatin-glucuronide + Water -> 5-hydroxy-fluvastatin + D-glucuronate | cytosol | - | 1116112.3.1872_56.peg | -
5OH_SULFP_GLC_GLCAASE: 5-Hydroxy-Sulfapyridine-O-Glucuronide beta-glucuronidase | 5-Hydroxy-Sulfapyridine-O-Glucuronide + Water -> 5-Hydroxy-Sulfapyridine + D-glucuronate + proton | cytosol | - | 1116112.3.1872_56.peg | -
6BHGLZGLC_GLCAASE: 6-beta-OH-gliclazide-glucuronide beta-glucuronidase | 6-beta-OH-gliclazide-glucuronide + Water -> 6-beta-OH-gliclazide + D-glucuronate | cytosol | - | 1116112.3.1872_56.peg | -
6OHFVSGLU_GLCAASE: 6-hydroxy-fluvastatin-glucuronide beta-glucuronidase | 6-hydroxy-fluvastatin-glucuronide + Water -> 6-hydroxy-fluvastatin + D-glucuronate | cytosol | - | 1116112.3.1872_56.peg | -
7BHGLZ_GLCAASE: 7-beta-OH-gliclazide beta-glucuronidase | 7-beta-OH-gliclazide-glucuronide + Water -> 7-beta-OH-gliclazide + D-glucuronate | cytosol | - | 1116112.3.1872_56.peg | -
7OH_EFV_GLC_GLCAASE: 7-hydroxy-Efavirenz Glucuronide beta-glucuronidase | 7-hydroxy-Efavirenz Glucuronide + Water -> 7-hydroxy-Efavirenz + D-glucuronate + proton | cytosol | - | 1116112.3.1872_56.peg | -
814DIOH_EFV_GLC_GLCAASE: 8 14-Dihydroxyefavirenz Glucuronide beta-glucuronidase | 8,14-Dihydroxyefavirenz Glucuronide + Water -> 8,14-Dihydroxyefavirenz + D-glucuronate + proton | cytosol | - | 1116112.3.1872_56.peg | -
8OH_EFV_GLC_GLCAASE: 8-hydroxy-Efavirenz Glucuronide beta-glucuronidase | 8-hydroxy-Efavirenz Glucuronide + Water -> 8-hydroxy-Efavirenz + D-glucuronate + proton | cytosol | - | 1116112.3.1872_56.peg | -
AC5ASAc: 5-aminosalicylic acid acetylation | 5-Aminosalicylic Acid (Mesalamine) + Acetyl-CoA -> N-Acetyl-5-Aminosalicylic Acid + Coenzyme A | cytosol | - | 1116112.3.3850_48.peg | -
ACMPGLU_GLCAASE: Acetaminophen glucuronide beta-glucuronidase | Acetaminophen glucuronide + Water -> acetaminophen/ paracetamol + D-glucuronate | cytosol | - | 1116112.3.1872_56.peg | -
ACMP_GLC_GLCAASE: Acetaminophen Glucuronide beta-glucuronidase | Acetaminophen Glucuronide + Water -> acetaminophen/ paracetamol + D-glucuronate | cytosol | - | 1116112.3.1872_56.peg | -
AC_AMN_B_GLY_GLC_GLCAASE: Acetyl 4-Aminobenzoylglycine Glucuronide beta-glucuronidase | Acetyl 4-Aminobenzoylglycine Glucuronide + Water -> Acetyl 4-Aminobenzoylglycine + D-glucuronate | cytosol | - | 1116112.3.1872_56.peg | -
ALKP_R788epp: Glycerone Phosphate Phosphohydrolase (Fostamatinib), periplasmatic | O2 [periplasm] + R788 (Fostamatinib) [periplasm] -> Carbon dioxide [periplasm] + proton [cytosol] + hydrogenphosphate [cytosol] + R406 [periplasm] | several | - | - | -
ALPZ_4OH_GLC_GLCAASE: 4-Hydroxyalprazolam Glucuronide beta-glucuronidase | 4-Hydroxyalprazolam Glucuronide + Water -> 4-Hydroxyalprazolam + D-glucuronate | cytosol | - | 1116112.3.1872_56.peg | -
ALPZ_AOH_GLC_GLCAASE: Alpha-Hydroxyalprazolam Glucuronide beta-glucuronidase | Alpha-Hydroxyalprazolam Glucuronide + Water -> Alpha-Hydroxyalprazolam + D-glucuronate | cytosol | - | 1116112.3.1872_56.peg | -
AM14_GLC_GLCAASE: Desmethylalfentanil Glucuronide (AM14 Glucuronide) beta-glucuronidase | Desmethylalfentanil Glucuronide (AM14 Glucuronide) + Water -> Desmethylalfentanil (AM14) + D-glucuronate + proton | cytosol | - | 1116112.3.1872_56.peg | -
AM1CGLC_GLCAASE: AM1c-glucuronide (cyclosporine) beta-glucuronidase | AM1c-glucuronide (cyclosporine) + Water -> AM1c (cyclosporine) + D-glucuronate | cytosol | - | 1116112.3.1872_56.peg | -
AM5_GLC_GLCAASE: N-(4-Hydroxyphenyl)Propanamide Glucuronide (AM5 Glucuronide) beta-glucuronidase | N-(4-Hydroxyphenyl)Propanamide Glucuronide (AM5 Glucuronide) + Water -> N-(4-Hydroxyphenyl)Propanamide (AM5) + D-glucuronate + proton | cytosol | - | 1116112.3.1872_56.peg | -
AM6_GLC_GLCAASE: Desmethylnoralfentanil Glucuronide (AM6 Glucuronide) beta-glucuronidase | Desmethylnoralfentanil Glucuronide (AM6 Glucuronide) + Water -> Desmethylnoralfentanil (AM6) + D-glucuronate + proton | cytosol | - | 1116112.3.1872_56.peg | -
AMIO_C_GLC_GLCAASE: Carboxylamiodarone Glucuronide (M19) beta-glucuronidase | Carboxylamiodarone Glucuronide (M19) + Water -> Carboxylamiodarone (M12) + D-glucuronate + proton | cytosol | - | 1116112.3.1872_56.peg | -
AMIO_GLC_GLCAASE: Amiodarone Glucuronide (M16) beta-glucuronidase | Amiodarone Glucuronide (M16) + Water -> Amiodarone + D-glucuronate + proton | cytosol | - | 1116112.3.1872_56.peg | -
AMNTD_M6_GLC_GLCAASE: Amantadine M6 Glucuronide beta-glucuronidase | Amantadine M6 Glucuronide + Water -> Oxidation Product Of M3 M6 + D-glucuronate | cytosol | - | 1116112.3.1872_56.peg | -
AMN_B_GLY_GLC_GLCAASE: 4-Aminobenzoylglycine Glucuronide beta-glucuronidase | 4-Aminobenzoylglycine Glucuronide + Water -> 4-Aminobenzoylglycine + D-glucuronate | cytosol | - | 1116112.3.1872_56.peg | -
ATVACYLGLUC_GLCAASE: atorvastatin-acyl-glucuronide / G2 beta-glucuronidase | atorvastatin-acyl-glucuronide / G2 -> atorvastatin-lactone + D-glucuronate | cytosol | - | 1116112.3.1872_56.peg | -
ATVETHGLUC_GLCAASE: atorvastatin-ether-glucuronide -G1 beta-glucuronidase | atorvastatin-ether-glucuronide -G1 + 2 Water -> atorvastatin-acid + 2 D-glucuronate | cytosol | - | 1116112.3.1872_56.peg | -
ATVLACGLUC_GLCAASE: atorvastatin-lactone-ether-glucuronide / G3 beta-glucuronidase | atorvastatin-lactone-ether-glucuronide / G3 + Water -> atorvastatin-lactone + D-glucuronate | cytosol | - | 1116112.3.1872_56.peg | -
BHPM_GLC_GLCAASE: Bis-(P-Hydroxy-Phenyl)-Pyridyl-2-Methane Glucuronide beta-glucuronidase | Bis-(P-Hydroxy-Phenyl)-Pyridyl-2-Methane Glucuronide + Water -> (Bis-(P-Hydroxyphenyl)-Pyridyl-2-Methane + D-glucuronate + proton | cytosol | - | 1116112.3.1872_56.peg | -
BILR_M10_GLCAASE: BILR M10 beta-glucuronidase | BILR M10 + Water -> BILR 355 + D-glucuronate + proton | cytosol | - | 1116112.3.1872_56.peg | -
BILR_M12_GLCAASE: BILR M12 beta-glucuronidase | BILR M12 + Water -> BILR M7 + D-glucuronate + proton | cytosol | - | 1116112.3.1872_56.peg | -
BILR_M15_GLCAASE: BILR M15 beta-glucuronidase | BILR M15 + Water -> BILR M14 + D-glucuronate + proton | cytosol | - | 1116112.3.1872_56.peg | -
BILR_M16_GLCAASE: BILR M16 beta-glucuronidase | BILR M16 + Water -> BILR 355 + D-glucuronate + proton | cytosol | - | 1116112.3.1872_56.peg | -
BSN_GLC_GLCAASE: Bosentan Glucuronide beta-glucuronidase | Bosentan Glucuronide + Water -> Bosentan + D-glucuronate + proton | cytosol | - | 1116112.3.1872_56.peg | -
BZ_GLC_GLCAASE: Benzoic Acid Glucuronide beta-glucuronidase | Benzoic Acid Glucuronide + Water -> benzoate + D-glucuronate + proton | cytosol | - | 1116112.3.1872_56.peg | -
CAP_NRepp: Chloramphenicol Microbiota nitroreduction, periplasmatic | Chloramphenicol [periplasm] + proton [cytosol] + Nicotinamide adenine dinucleotide phosphate - reduced [cytosol] <-> Water [cytosol] + Nicotinamide adenine dinucleotide phosphate [cytosol] + Nitrosochloramphenicol [periplasm] | several | - | - | -
CARIBUP_S_GLCAASE: S-carboxy ibuprofen beta-glucuronidase | S-carboxy ibuprofen glucuronide + Water -> S-carboxy ibuprofen + D-glucuronate + proton | cytosol | - | 1116112.3.1872_56.peg | -
CBZ_GLC_GLCAASE: Carbamazepine Glucuronide beta-glucuronidase | Carbamazepine Glucuronide + Water -> Carbamazepine + D-glucuronate | cytosol | - | 1116112.3.1872_56.peg | -
CCOuqpp: Cytochrome Cbb3 oxidase (Ubiquinol), periplasmatic | 4 proton [cytosol] + 0.5 O2 [cytosol] + Ubiquinol-8 [cytosol] -> Water [cytosol] + 4 proton [periplasm] + Ubiquinone-8 [cytosol] | several | - | - | -
CD6168_GLC_GLCAASE: CD6168 Glucuronide beta-glucuronidase | CD6168 Glucuronide + Water -> CD6168 + D-glucuronate + 2 proton | cytosol | - | 1116112.3.1872_56.peg | -
CHLPHNCL_GLC_GLCAASE: Chloramphenicol 3-Glucuronide beta-glucuronidase | Chloramphenicol 3-Glucuronide + Water -> Chloramphenicol + D-glucuronate | cytosol | - | 1116112.3.1872_56.peg | -
CLCXB_C_GLC_GLCAASE: Carboxycelecoxib Glucuronide beta-glucuronidase | Carboxycelecoxib Glucuronide + Water -> Carboxycelecoxib + D-glucuronate + proton | cytosol | - | 1116112.3.1872_56.peg | -
CLCXB_GLC_GLCAASE: Celecoxib Glucuronide beta-glucuronidase | Celecoxib Glucuronide + Water -> Celecoxib + D-glucuronate | cytosol | - | 1116112.3.1872_56.peg | -
CLOBI_GLC_GLCAASE: Clopidogrel Acyl-Beta-D-Glucuronide beta-glucuronidase | Clopidogrel Acyl-Beta-D-Glucuronide + Water -> Clopidogrel Carboxylic Acid + D-glucuronate | cytosol | - | 1116112.3.1872_56.peg | -
CVM1GLUC_GLCAASE: cerivastatin-M1-glucuronide beta-glucuronidase | cerivastatin-M1-glucuronide + Water -> cerivastatin-M1 + D-glucuronate | cytosol | - | 1116112.3.1872_56.peg | -
CVM23GLUC_GLCAASE: cerivastatin-M23-glucuronide beta-glucuronidase | cerivastatin-M23-glucuronide + Water -> cerivastatin-M23 + D-glucuronate | cytosol | - | 1116112.3.1872_56.peg | -
CZP_NRepp: Clonazepam Microbiota nitroreduction, periplasmatic | Clonazepam [periplasm] + 3 proton [cytosol] + 3 Nicotinamide adenine dinucleotide phosphate - reduced [cytosol] <-> 7-Aminoclonazepam [periplasm] + 2 Water [cytosol] + 3 Nicotinamide adenine dinucleotide phosphate [cytosol] | several | - | - | -
DAA_GLC_GLCAASE: Deaminated Amiodarone Glucuronide (M14) beta-glucuronidase | Deaminated Amiodarone Glucuronide (M14) + Water -> Deaminated Amiodarone (M5) + D-glucuronate | cytosol | - | 1116112.3.1872_56.peg | -
DCF_GLC_GLCAASE: Diclofenac Acyl Glucuronide beta-glucuronidase | Diclofenac Acyl Glucuronide + Water -> Diclofenac + D-glucuronate + proton | cytosol | - | 1116112.3.1872_56.peg | -
DDEA_GLC_GLCAASE: Di-N-Desethylamiodarone Glucuronide Conjugate (DDEA_Glc) beta-glucuronidase | Di-N-Desethylamiodarone Glucuronide Conjugate (DDEA_Glc) + Water -> Di-N-Desethylamiodarone (DDEA) + D-glucuronate | cytosol | - | 1116112.3.1872_56.peg | -
DES_ASTZL_GLC_GLCAASE: Desmethylastemozole Glucuronide beta-glucuronidase | Desmethylastemozole Glucuronide + Water -> Desmethylastemizole + D-glucuronate | cytosol | - | 1116112.3.1872_56.peg | -
DIGOXIN_GLC_GLCAASE: Digoxin 16-Glucuronide beta-glucuronidase | Digoxin 16-Glucuronide + Water -> Digoxin + D-glucuronate + proton | cytosol | - | 1116112.3.1872_56.peg | -
DLB_GLC_GLCAASE: Deleobuvir Glucuronide beta-glucuronidase | Deleobuvir Glucuronide + Water -> Deleobuvir + D-glucuronate + 2 proton | cytosol | - | 1116112.3.1872_56.peg | -
DNPZ_M11_GLCAASE: Donepezil Metabolite M11 beta-glucuronidase | Donepezil Metabolite M11 + Water -> 6-O-Desmethyldonepezil + D-glucuronate | cytosol | - | 1116112.3.1872_56.peg | -
DNPZ_M12_GLCAASE: Donepezil Metabolite M12 beta-glucuronidase | Donepezil Metabolite M12 + Water -> 5-O-Desmethyl Donepezil + D-glucuronate | cytosol | - | 1116112.3.1872_56.peg | -
DNPZ_M13_GLCAASE: Donepezil Metabolite M13 beta-glucuronidase | Donepezil Metabolite M13 + Water -> Donepezil Metabolite M9 + D-glucuronate | cytosol | - | 1116112.3.1872_56.peg | -
DNPZ_M14_GLCAASE: Donepezil Metabolite M14 beta-glucuronidase | Donepezil Metabolite M14 + Water -> Donepezil Metabolite M9 + D-glucuronate | cytosol | - | 1116112.3.1872_56.peg | -
DOH_ETR_GLC_GLCAASE: Etravarine Dihydroxylated Glucuronide beta-glucuronidase | Etravarine Dihydroxylated Glucuronide + Water -> Etravarine Dihydroxylated (M4, M5, M6) + D-glucuronate + proton | cytosol | - | 1116112.3.1872_56.peg | -
DOH_VCZ_GLC_GLCAASE: Dihydroxyvoriconazole Glucuronide beta-glucuronidase | Dihydroxyvoriconazole Glucuronide + Water -> Dihydroxyvoriconazole + D-glucuronate + proton | cytosol | - | 1116112.3.1872_56.peg | -
DXO_GLC_GLCAASE: Dextrorphan O-Glucuronide beta-glucuronidase | Dextrorphan O-Glucuronide + Water -> Dextrorphan + D-glucuronate + proton | cytosol | - | 1116112.3.1872_56.peg | -
EFV_GLC_GLCAASE: Efavirenz Glucuronide beta-glucuronidase | Efavirenz Glucuronide + Water -> Efavirenz + D-glucuronate + proton | cytosol | - | 1116112.3.1872_56.peg | -
ELTR_GLC_GLCAASE: Eltrombopag Glucuronide (M2) beta-glucuronidase | Eltrombopag Glucuronide (M2) + Water -> Eltrombopag + D-glucuronate + proton | cytosol | - | 1116112.3.1872_56.peg | -
ELTR_M4_GLCAASE: Eltrombopag M4 (Glucuronide Conjugate) beta-glucuronidase | Eltrombopag M4 (Glucuronide Conjugate) + Water -> D-glucuronate + proton + Sb_Y (Intermediate Of M4) | cytosol | - | 1116112.3.1872_56.peg | -
ESTRADIOLGLC_GLCAASE: Estradiol-17-glucuronide beta-glucuronidase | 17beta-estradiol 3-glucosiduronic acid + Water -> Estradiol c + D-glucuronate + proton | cytosol | - | 1116112.3.1872_56.peg | -
ESTRIOLGLC_GLCAASE: Estriol-16-glucuronide beta-glucuronidase | 16-Glucuronide-estriol + Water -> Estriol c + D-glucuronate + proton | cytosol | - | 1116112.3.1872_56.peg | -
ESTRONEGLC_GLCAASE: Estrone-3-glucuronide beta-glucuronidase | estrone 3-glucosiduronic acid + Water -> Estrone cytosol + D-glucuronate + proton | cytosol | - | 1116112.3.1872_56.peg | -
EZTMB_GLC_GLCAASE: Ezetimibe Glucuronide beta-glucuronidase | Ezetimibe Glucuronide + Water -> Ezetimibe + D-glucuronate | cytosol | - | 1116112.3.1872_56.peg | -
FCSND: Cytosine Deaminase (5-Fluorocytosine) | 5-Fluorocytosine + Water + proton -> 5-Fluorouracil + Ammonium | cytosol | - | 1116112.3.564.peg | -
FCSNDepp: Cytosine Deaminase (5-Fluorocytosine), periplasmatic | 5-Fluorocytosine + Water + proton -> 5-Fluorouracil + Ammonium | periplasm | - | - | -
FVSGLUC_GLCAASE: fluvstatin-glucuronide beta-glucuronidase | fluvstatin-glucuronide + Water -> fluvastatin + D-glucuronate | cytosol | - | 1116112.3.1872_56.peg | -
FVSTETGLU_GLCAASE: des-isopropyl-dihydro-fluvastatin-tetranor-glucuronide beta-glucuronidase | des-isopropyl-dihydro-fluvastatin-tetranor-glucuronide + Water -> des-isopropyl-dihydro-fluvastatin-tetranor + D-glucuronate | cytosol | - | 1116112.3.1872_56.peg | -
GLTMN_GLC_GLCAASE: Galantamine Glucuronide beta-glucuronidase | Galantamine Glucuronide + Water -> D-glucuronate + Galantamine | cytosol | - | 1116112.3.1872_56.peg | -
GMFL_GLC_GLCAASE: Gemfibrozil 1-O-Beta-Glucuronide beta-glucuronidase | Gemfibrozil 1-O-Beta-Glucuronide + Water -> D-glucuronate + Gemfibrozil + proton | cytosol | - | 1116112.3.1872_56.peg | -
GMFL_MIII_GLC_GLCAASE: M3 Glucuronide beta-glucuronidase | M3 Glucuronide + Water -> D-glucuronate + Gemfibrozil M3 (Benzoic Acid Metabolite) + proton | cytosol | - | 1116112.3.1872_56.peg | -
GMFL_MII_GLC_GLCAASE: M2 Glucuronide beta-glucuronidase | M2 Glucuronide + Water -> D-glucuronate + Gemfibrozil M2 (Benzyl Alcohol Metabolite) + proton | cytosol | - | 1116112.3.1872_56.peg | -
GMFL_MI_GLC_GLCAASE: M1 Glucuronide beta-glucuronidase | M1 Glucuronide + Water -> D-glucuronate + Gemfibrozil M1 (4-Ring Hydroxylated Metabolite) + proton | cytosol | - | 1116112.3.1872_56.peg | -
GTACMP_GLCAASE: glucuronide-thiomethyl-acetaminophen conjugate beta-glucuronidase | glucuronide-thiomethyl-acetaminophen conjugate + Water -> D-glucuronate + thiomethyl-conjugate-acetaminophen | cytosol | - | 1116112.3.1872_56.peg | -
HKtpp: H+/K+ Gastric/Non-Gastric P-ATPase And ABC ATPase, periplasmatic | ATP [cytosol] + Water [cytosol] + potassium [periplasm] -> ADP [cytosol] + proton [periplasm] + potassium [cytosol] + hydrogenphosphate [cytosol] | several | 3.6.3.10, 3.6.3.12 | - | -
HST_37_DIGLC_GLCAASE: Hesperetin 3 7-Diglucuronide beta-glucuronidase | Water + Hesperetin 3,7-Diglucuronide -> D-glucuronate + Hesperetin 7-O-Glucuronide (Aglycone Of Hesperidin) | cytosol | - | 1116112.3.1872_56.peg | -
HST_7_GLC_GLCAASE: Hesperetin 7-O-Glucuronide (Aglycone Of Hesperidin) beta-glucuronidase | Water + Hesperetin 7-O-Glucuronide (Aglycone Of Hesperidin) -> D-glucuronate + Hesperetin | cytosol | - | 1116112.3.1872_56.peg | -
HST_37_DIGLC_GLCAASE2: Hesperetin 3 7-Diglucuronide beta-glucuronidase | Water + Hesperetin 3,7-Diglucuronide -> D-glucuronate + Hesperetin 3-O-Glucuronide (Aglycone Of Hesperidin) | cytosol | - | 1116112.3.1872_56.peg | -
HST_3_GLC_GLCAASE: Hesperetin 3-O-Glucuronide (Aglycone Of Hesperidin) beta-glucuronidase | Water + Hesperetin 3-O-Glucuronide (Aglycone Of Hesperidin) -> D-glucuronate + Hesperetin | cytosol | - | 1116112.3.1872_56.peg | -
HST_3GLC_7S_GLCAASE: Hesperetin 3-O-Glucuronide 7-Sulfate beta-glucuronidase | Water + Hesperetin 3-O-Glucuronide 7-Sulfate -> D-glucuronate + proton + Hesperetin 7-O-Sulfate | cytosol | - | 1116112.3.1872_56.peg | -
HST_7GLC_3S_GLCAASE: Hesperetin 7-O-Glucuronide 3-Sulfate beta-glucuronidase | Water + Hesperetin 7-O-Glucuronide 3-Sulfate -> D-glucuronate + proton + Hesperetin 3-O-Sulfate | cytosol | - | 1116112.3.1872_56.peg | -
IBUPGLUC_GLCAASE: ibuprofen acyl glucuronide beta-glucuronidase | Water + ibuprofen acyl glucuronide -> D-glucuronate + proton + ibuprofen-S | cytosol | - | 1116112.3.1872_56.peg | -
IMN_GLC_GLCAASE: Indomethacin Glucuronide beta-glucuronidase | Water + Indomethacin Glucuronide -> D-glucuronate + proton + Indomethacin | cytosol | - | 1116112.3.1872_56.peg | -
INV_M1_GLCAASE: Indanyl Glucuronide M1 beta-glucuronidase | Water + Indanyl Glucuronide M1 -> D-glucuronate + proton + Indinavir | cytosol | - | 1116112.3.1872_56.peg | -
ISNZDAc: 5-aminosalicylic acid acetylation | Acetyl-CoA + Isoniazid <-> N-Acetylisoniazid + Coenzyme A | cytosol | - | 1116112.3.3850_48.peg | -
ISOSORBIDE_5MN_GLC_GLCAASE: Isosorbide 5-Mononitrate 2-Beta-D-Glucuronide beta-glucuronidase | Water + Isosorbide 5-Mononitrate 2-Beta-D-Glucuronide -> D-glucuronate + Isosorbide 5-Mononitrate | cytosol | - | 1116112.3.1872_56.peg | -
KPROFEN_GLC_GLCAASE: Ketoprofen Glucuronide beta-glucuronidase | Water + Ketoprofen Glucuronide -> D-glucuronate + proton + Ketoprofen (2-(3-Benzoylphenyl)Propionic Acid) | cytosol | - | 1116112.3.1872_56.peg | -
LSTN1GLUC_GLCAASE: Losartan-N1-glucuronide beta-glucuronidase | Water + Losartan-N1-glucuronide -> D-glucuronate + proton + Losartan | cytosol | - | 1116112.3.1872_56.peg | -
LSTNM4_GLCAASE: Losartan-M4 (glucuronide derivative) beta-glucuronidase | Water + Losartan-M4 (glucuronide derivative) -> D-glucuronate + proton + Losartan-E3174/ losartan-M6 | cytosol | - | 1116112.3.1872_56.peg | -
LSTNM7_GLCAASE: Losartan-N2-glucuronide / Losartan-M7 beta-glucuronidase | Water + Losartan-N2-glucuronide / Losartan-M7 -> D-glucuronate + proton + Losartan | cytosol | - | 1116112.3.1872_56.peg | -
MDZGLC_GLCAASE: Midazolam-glucuronide beta-glucuronidase | Water + Midazolam-Glucuronide -> D-glucuronate + proton + Midazolam | cytosol | - | 1116112.3.1872_56.peg | -
MDZ_GLC_GLCAASE: Midazolam Glucuronide beta-glucuronidase | Water + Midazolam Glucuronide -> D-glucuronate + Midazolam | cytosol | - | 1116112.3.1872_56.peg | -
MISO_GLC_GLCAASE: Misonidazole Glucuronide beta-glucuronidase | Water + Misonidazole Glucuronide -> D-glucuronate + Misonidazole | cytosol | - | 1116112.3.1872_56.peg | -
MRPHN_3GLC_GLCAASE: Morphine 3-Glucuronide beta-glucuronidase | Water + Morphine 3-Glucuronide -> D-glucuronate + proton + Morphine | cytosol | - | 1116112.3.1872_56.peg | -
MRPHN_6GLC_GLCAASE: Morphine 6-Glucuronide beta-glucuronidase | Water + Morphine 6-Glucuronide -> D-glucuronate + proton + Morphine | cytosol | - | 1116112.3.1872_56.peg | -
MTZ_GLC_GLCAASE: Metronidazole Beta-D-Glucuronide beta-glucuronidase | Water + Metronidazole Beta-D-Glucuronide -> D-glucuronate + Metronidazole | cytosol | - | 1116112.3.1872_56.peg | -
NSLDP_M5_GLC_GLCAASE: Nisoldipine (M5) Glucuronide beta-glucuronidase | Water + Nisoldipine (M5) Glucuronide -> D-glucuronate + proton + Nisoldipine (M5) | cytosol | - | 1116112.3.1872_56.peg | -
NVERP_GLC_GLCAASE: Norverapamil Glucuronide beta-glucuronidase | Water + proton + Norverapamil Glucuronide -> D-glucuronate + Norverapamil | cytosol | - | 1116112.3.1872_56.peg | -
NVERPtepp: beta-glucuronidase reaction product export Norverapamil, periplasmatic | Norverapamil [cytosol] -> Norverapamil [periplasm] | several | - | - | -
NZP_NRepp: Nitrazepam Microbiota nitroreduction, periplasmatic | 3 proton [periplasm] + 3 Nicotinamide adenine dinucleotide phosphate - reduced [cytosol] + Nitrazepam, Benzalin, Neozepam [periplasm] <-> 7-Amino Nitrozepam [periplasm] + 2 Water [periplasm] + 3 Nicotinamide adenine dinucleotide phosphate [cytosol] | several | - | - | -
N_OH_PHTN_GLC_GLCAASE: N-Hydroxylated Phenacetin Glucuronide beta-glucuronidase | N-Hydroxylated Phenacetin Glucuronide + Water -> N-Hydroxylated Phenacetin + D-glucuronate | cytosol | - | 1116112.3.1872_56.peg | -
ODSM_EGLTMN_GLC_GLCAASE: O-Desmethylepigalantamine Glucuronide beta-glucuronidase | Water + O-Desmethylepigalantamine Glucuronide -> D-glucuronate + O-Desmethylepigalantamine | cytosol | - | 1116112.3.1872_56.peg | -
ODSM_GLTMN_GLC_GLCAASE: O-Desmethylgalantamine Glucuronide beta-glucuronidase | Water + O-Desmethylgalantamine Glucuronide -> D-glucuronate + O-Desmethylgalantamine | cytosol | - | 1116112.3.1872_56.peg | -
OH_ETR_GLC_GLCAASE: Etravarine Monohydroxylated Glucuronide (M7) beta-glucuronidase | Water + Etravarine Monohydroxylated Glucuronide (M7) -> D-glucuronate + proton + Etravarine Monohydroxylated (M1, M2, M3) | cytosol | - | 1116112.3.1872_56.peg | -
OH_PBL_GLC_GLCAASE: Phenobarbital O-Glucuronide beta-glucuronidase | Water + Phenobarbital O-Glucuronide -> D-glucuronate + P-Hydroxyphenobarbital | cytosol | - | 1116112.3.1872_56.peg | -
PHPPA_GLC_GLCAASE: 3-(3-Hydroxyphenyl)Propionate Glucuronide beta-glucuronidase | Water + 3-(3-Hydroxyphenyl)Propionate Glucuronide -> D-glucuronate + p-hydroxyphenylpropionic acid | cytosol | - | 1116112.3.1872_56.peg | -
PHTN_GLC_GLCAASE: Phenacetin Glucuronide beta-glucuronidase | Water + Phenacetin Glucuronide -> N-Hydroxylated Phenacetin + D-glucuronate | cytosol | - | 1116112.3.1872_56.peg | -
PROB_GLC_GLCAASE: Probenecid Acyl Beta-D-Glucuronide beta-glucuronidase | Water + Probenecid Acyl Beta-D-Glucuronide -> D-glucuronate + proton + Probenecid | cytosol | - | 1116112.3.1872_56.peg | -
PRONT_GLC_GLCAASE: Prontosil Glucuronide beta-glucuronidase | Water + Prontosil Glucuronide -> D-glucuronate + Prontosil | cytosol | - | 1116112.3.1872_56.peg | -
PROPL_GLC_GLCAASE: Propranolol Glucuronide beta-glucuronidase | Water + Propranolol Glucuronide -> D-glucuronate + Propranolol | cytosol | - | 1116112.3.1872_56.peg | -
PRX_MII_GLC_GLCAASE: Paroxetine Mii Glucuronide beta-glucuronidase | Water + Paroxetine Mii Glucuronide -> D-glucuronate + proton + Paroxetine Mii | cytosol | - | 1116112.3.1872_56.peg | -
PRX_MI_GLC_GLCAASE: Paroxetine Mi Glucuronide beta-glucuronidase | Water + Paroxetine Mi Glucuronide -> D-glucuronate + proton + Paroxetine Mi | cytosol | - | 1116112.3.1872_56.peg | -
PTVSTGLUC_GLCAASE: pitavastatin-glucuronide beta-glucuronidase | 2 Water + pitavastatin-glucuronide -> 2 D-glucuronate + 2 proton + pitavastatin | cytosol | - | 1116112.3.1872_56.peg | -
PVSGLUC_GLCAASE: pravastatin glucuronide beta-glucuronidase | Water + pravastatin glucuronide -> D-glucuronate + pravastatin | cytosol | - | 1116112.3.1872_56.peg | -
R406_GLC_GLCAASE: Lactam N-Glucuronide Of R406 beta-glucuronidase | Water + Lactam N-Glucuronide Of R406 -> D-glucuronate + proton + R406 | cytosol | - | 1116112.3.1872_56.peg | -
R529_GLC_GLCAASE: Glucuronide R529 beta-glucuronidase | Water + Glucuronide R529 -> D-glucuronate + proton + R529 | cytosol | - | 1116112.3.1872_56.peg | -
REGFNB_GLC_GLCAASE: Regorafenib-glucuronide beta-glucuronidase | Water + regorafenib-N-ß-glucuronide -> D-glucuronate + proton + Regorafenib | cytosol | - | 1116112.3.1872_56.peg | -
REP_GLC_GLCAASE: Repaglinide Acyl-Beta-D-Glucuronide beta-glucuronidase | Water + Repaglinide Acyl-Beta-D-Glucuronide -> D-glucuronate + proton + Repaglinide | cytosol | - | 1116112.3.1872_56.peg | -
RPN_104557_CB_GLC_GLCAASE: SKF 104557 Carbamyl Glucuronide beta-glucuronidase | Water + SKF 104557 Carbamyl Glucuronide -> Carbon dioxide + D-glucuronate + proton + SKF 104557 (N-Despropyl Ropinirole) | cytosol | - | 1116112.3.1872_56.peg | -
RPN_96990_GLC_GLCAASE: SKF 96990 Glucuronide beta-glucuronidase | Water + SKF 96990 Glucuronide -> D-glucuronate + SKF 96990 | cytosol | - | 1116112.3.1872_56.peg | -
RPN_OH_GLC_GLCAASE: SKF 89124 Glucuronide beta-glucuronidase | Water + SKF 89124 Glucuronide -> D-glucuronate + Hydroxy Ropinirole | cytosol | - | 1116112.3.1872_56.peg | -
RSVGLUC_GLCAASE: rosuvastatin-glucuronide beta-glucuronidase | 2 Water + rosuvastatin-glucuronide -> 2 D-glucuronate + 2 proton + rosuvastatin | cytosol | - | 1116112.3.1872_56.peg | -
R_6OH_WARF_GLC_GLCAASE: R-6-Hydroxywarfarin Glucuronate beta-glucuronidase | R-6-Hydroxywarfarin Glucuronate + Water -> R-6-Hydroxywarfarin + D-glucuronate + 2 proton | cytosol | - | 1116112.3.1872_56.peg | -
R_7OH_WARF_GLC_GLCAASE: R-7-Hydroxy Warfarin Glucuronate beta-glucuronidase | R-7-Hydroxy Warfarin Glucuronate + Water -> R-7-Hydroxywarfarin + D-glucuronate + 2 proton | cytosol | - | 1116112.3.1872_56.peg | -
R_8OH_WARF_GLC_GLCAASE: R-8-Hydroxywarfarin Glucuronate beta-glucuronidase | R-8-Hydroxywarfarin Glucuronate + Water -> R-8-Hydroxywarfarin + D-glucuronate + 2 proton | cytosol | - | 1116112.3.1872_56.peg | -
SCH_488128_GLCAASE: SCH 488128 beta-glucuronidase | Water + SCH 488128 -> Ezetimibe + D-glucuronate | cytosol | - | 1116112.3.1872_56.peg | -
SCH_57871_GLC_GLCAASE: SCH 57871 Glucuronide beta-glucuronidase | Water + SCH 57871 Glucuronide -> D-glucuronate + SCH 57871 | cytosol | - | 1116112.3.1872_56.peg | -
SELRdmqpp: Selenate reductase (2-demethylmenaquinone), periplasmatic | 2-Demethylmenaquinol 8 [cytosol] + selenate [periplasm] -> 2-Demethylmenaquinone 8 [cytosol] + Water [periplasm] + selenite [periplasm] | several | - | - | -
SELRmqpp: Selenate reductase (Menaquinol), periplasmatic | Menaquinol 8 [cytosol] + selenate [periplasm] -> Water [periplasm] + Menaquinone 8 [cytosol] + selenite [periplasm] | several | - | - | -
SFND_1689_GLC_GLCAASE: Nw 1689 Acyl Glucuronide beta-glucuronidase | Water + Nw 1689 Acyl Glucuronide -> D-glucuronate + proton + Nw 1689 (N-Dealkylated Safinamide) | cytosol | - | 1116112.3.1872_56.peg | -
SFTZ_GLC_GLCAASE: Sulfathiazole Glucuronide beta-glucuronidase | Water + Sulfathiazole Glucuronide -> D-glucuronate + Sulfathiazole | cytosol | - | 1116112.3.1872_56.peg | -
SIMVGLUC_GLCAASE: simvastatin-acyl-glucuronide beta-glucuronidase | Water + simvastatin-acyl-glucuronide -> D-glucuronate + proton + simvastatin dihydroxy acid form | cytosol | - | 1116112.3.1872_56.peg | -
SMAP_GLC_GLCAASE: 2-Sulfamoylacetylphenol Glucuronide beta-glucuronidase | Water + 2-Sulfamoylacetylphenol Glucuronide -> D-glucuronate + proton + 2-Sulfamoylacetylphenol | cytosol | - | 1116112.3.1872_56.peg | -
SN38G_GLCAASE: SN38 glucuronide beta-glucuronidase | Water + SN38 glucuronide -> D-glucuronate + proton + SN-38 | cytosol | - | 1116112.3.1872_56.peg | -
SPZ_GLC_GLCAASE: Sulfinpyrazone Glucuronide beta-glucuronidase | Water + Sulfinpyrazone Glucuronide -> D-glucuronate + Sulfinpyrazone | cytosol | - | 1116112.3.1872_56.peg | -
SPZ_SFN_GLC_GLCAASE: Sulfinpyrazone Sulfone Glucuronide beta-glucuronidase | Water + Sulfinpyrazone Sulfone Glucuronide -> D-glucuronate + Sulfinpyrazone Sulfone | cytosol | - | 1116112.3.1872_56.peg | -
STG_M3_GLCAASE: Sitagliptin M3 (Ether Glucuronide Conjugate Of A Hydroxylated Derivative) beta-glucuronidase | Water + Sitagliptin M3 (Ether Glucuronide Conjugate Of A Hydroxylated Derivative) -> D-glucuronate + Sitagliptin | cytosol | - | 1116112.3.1872_56.peg | -
STG_M4_GLCAASE: Sitagliptin M4 (N-Carbomyl Glucuronide Conjugate) beta-glucuronidase | Water + proton + Sitagliptin M4 (N-Carbomyl Glucuronide Conjugate) -> Carbon dioxide + D-glucuronate + Sitagliptin | cytosol | - | 1116112.3.1872_56.peg | -
S_4OH_WARF_GLC_GLCAASE: S-4-Hydroxywarfarin Glucuronate beta-glucuronidase | S-4-Hydroxywarfarin Glucuronate + Water -> S-4-Hydroxywarfarin + D-glucuronate + 2 proton | cytosol | - | 1116112.3.1872_56.peg | -
S_6OH_WARF_GLC_GLCAASE: S-6-Hydroxywarfarin Glucuronate beta-glucuronidase | S-6-Hydroxywarfarin Glucuronate + Water -> S-6-Hydroxywarfarin + D-glucuronate + 2 proton | cytosol | - | 1116112.3.1872_56.peg | -
TAT_GLCAASE: N-(2-Methyl-3-Chlorophenyl)-Anthranilic Acid beta-glucuronidase | Water + N-(2-Methyl-3-Chlorophenyl)-Anthranilic Acid -> D-glucuronate + proton + Tolfenamic Acid | cytosol | - | 1116112.3.1872_56.peg | -
TGZ_GLC_GLCAASE: Troglitazone Glucuronide beta-glucuronidase | Water + Troglitazone Glucuronide -> D-glucuronate + Troglitazone | cytosol | - | 1116112.3.1872_56.peg | -
THD2pp: NAD(P) transhydrogenase, periplasmatic | 2 proton [periplasm] + Nicotinamide adenine dinucleotide - reduced [cytosol] + Nicotinamide adenine dinucleotide phosphate [cytosol] -> 2 proton [cytosol] + Nicotinamide adenine dinucleotide [cytosol] + Nicotinamide adenine dinucleotide phosphate - reduced [cytosol] | several | 1.6.1.1 | - | -
TLF_A_M1_GLCAASE: N-(2-Hydroxymethyl-3-Chlorophenyl)-Anthranilic Acid beta-glucuronidase | Water + N-(2-Hydroxymethyl-3-Chlorophenyl)-Anthranilic Acid -> D-glucuronate + proton + Tolfenamic Acid 2 | cytosol | - | 1116112.3.1872_56.peg | -
TLF_A_M2_GLCAASE: N-(2-Hydroxymethyl-3-Chloro-4-Hydroxyphenyl)-Anthranilic Acid beta-glucuronidase | Water + N-(2-Hydroxymethyl-3-Chloro-4-Hydroxyphenyl)-Anthranilic Acid -> D-glucuronate + proton + Tolfenamic Acid 2A | cytosol | - | 1116112.3.1872_56.peg | -
TLF_A_M3_GLCAASE: N-(2-Formyl-3-Chlorophenyl) Anthranilic Acid beta-glucuronidase | Water + N-(2-Formyl-3-Chlorophenyl) Anthranilic Acid -> D-glucuronate + proton + Tolfenamic Acid 3 | cytosol | - | 1116112.3.1872_56.peg | -
TLF_A_M4A_GLCAASE: Tolfenamic Acid M4A beta-glucuronidase | Water + Tolfenamic Acid M4A -> D-glucuronate + proton + Tolfenamic Acid 1A | cytosol | - | 1116112.3.1872_56.peg | -
TLF_A_M4_GLCAASE: N-(2-Methyl-3- Chloro-4-Hydroxyphenyl)-Anthranilic Acid beta-glucuronidase | Water + N-(2-Methyl-3- Chloro-4-Hydroxyphenyl)-Anthranilic Acid -> D-glucuronate + proton + Tolfenamic Acid 1A | cytosol | - | 1116112.3.1872_56.peg | -
TLF_A_M5A_GLCAASE: Tolfenamic Acid M5A beta-glucuronidase | Water + Tolfenamic Acid M5A -> D-glucuronate + Tolfenamic Acid 1B | cytosol | - | 1116112.3.1872_56.peg | -
TLF_A_M5B_GLCAASE: Tolfenamic Acid M5B beta-glucuronidase | Water + Tolfenamic Acid M5B -> D-glucuronate + N-(2-Methyl-3-Chloro-5-Hydroxyphenyl)-Anthranilic Acid | cytosol | - | 1116112.3.1872_56.peg | -
TLF_A_M5_GLCAASE: N-(2-Methyl-3-Chloro-5-Hydroxyphenyl)-Anthranilic Acid beta-glucuronidase | Water + N-(2-Methyl-3-Chloro-5-Hydroxyphenyl)-Anthranilic Acid -> D-glucuronate + proton + Tolfenamic Acid 1B | cytosol | - | 1116112.3.1872_56.peg | -
TLF_A_M6_GLCAASE: N-(2-Carboxy-3-Chlorophenyl)-Anthranilic Acid beta-glucuronidase | Water + N-(2-Carboxy-3-Chlorophenyl)-Anthranilic Acid -> D-glucuronate + proton + Tolfenamic Acid 4 | cytosol | - | 1116112.3.1872_56.peg | -
TLF_A_M9_GLCAASE: N-(2-Methyl-3-Chloro-4-Metoxyphenyl)-Anthranilic Acid beta-glucuronidase | Water + N-(2-Methyl-3-Chloro-4-Metoxyphenyl)-Anthranilic Acid -> D-glucuronate + proton + Tolfenamic Acid 1X | cytosol | - | 1116112.3.1872_56.peg | -
TLMS_GLC_GLCAASE: Telmisartan Glucuronide beta-glucuronidase | Water + Telmisartan Glucuronide -> D-glucuronate + proton + Telmisartan | cytosol | - | 1116112.3.1872_56.peg | -
TOLCP_AC_GLC_GLCAASE: Tolcapone N-Acetyl Amino Glucuronide beta-glucuronidase | Water + Tolcapone N-Acetyl Amino Glucuronide -> D-glucuronate + Tolcapone N-Acetyl Amino Metabolite | cytosol | - | 1116112.3.1872_56.peg | -
TOLCP_AM_GLC_GLCAASE: Tolcapone Amine Glucuronide beta-glucuronidase | Water + Tolcapone Amine Glucuronide -> D-glucuronate + Tolcapone Amine Derivative | cytosol | - | 1116112.3.1872_56.peg | -
TOLCP_GLC_GLCAASE: Tolcapone 3-Beta-D-Glucuronide beta-glucuronidase | Water + Tolcapone 3-Beta-D-Glucuronide -> D-glucuronate + Tolcapone | cytosol | - | 1116112.3.1872_56.peg | -
TPNO_1GLC_4G_GLCAASE: Tempol 1-O-Glucuronide And 4-O-Glucoside beta-glucuronidase | Water + Tempol 1-O-Glucuronide And 4-O-Glucoside -> D-glucuronate + proton + Tempol 4-O-Glucoside | cytosol | - | 1116112.3.1872_56.peg | -
TPNO_4GLC_GLCAASE: Tempol 4-O-Glucuronide beta-glucuronidase | Water + Tempol 4-O-Glucuronide -> D-glucuronate + proton + Tempol Hydroxylamine | cytosol | - | 1116112.3.1872_56.peg | -
TSACMGLUC_GLCAASE: thiomethyl-sulphoxide-acetaminophen-glucuronide beta-glucuronidase | Water + thiomethyl-sulphoxide-acetaminophen-glucuronide -> D-glucuronate + thiomethyl-sulphoxide-conjugate-acetaminophen | cytosol | - | 1116112.3.1872_56.peg | -
ELTR_M3_GLCAASE: Eltrombopag M3 (Glucuronide Conjugate) beta-glucuronidase | 2 S-Adenosyl-L-homocysteine + Eltrombopag M3 (Glucuronide Conjugate) + 4 proton + 2 Nicotinamide adenine dinucleotide - reduced -> 2 S-Adenosyl-L-methionine + D-glucuronate + 2 Nicotinamide adenine dinucleotide + Sb-611855 (Intermediate Of M3) | cytosol | - | 1116112.3.1872_56.peg | -
GLC3MEACP_GLCAASE: glucuronide-conjugate of 3-methoxy-acetaminophen beta-glucuronidase | S-Adenosyl-L-methionine + glucuronide-conjugate of 3-methoxy-acetaminophen + Water -> 3-methoxy-acetaminophen + S-Adenosyl-L-homocysteine + D-glucuronate + proton | cytosol | - | 1116112.3.1872_56.peg | -